A KEGG organism pathway
Organism: Alkalihalobacillus sp. AL-G (Prokaryotes > Bacteria > Bacilli > Alkalihalobacillus)
Genes are placed on KEGG's reference pathway by orthology. The organism may not use every step.
Only part of this genome's gene assignments is listed here.

## Reaction sequence 1 (genes listed for only part of it)
1) L-Aspartate => 4-Phospho-L-aspartate. Reaction R00480.
2) 4-Phospho-L-aspartate => L-Aspartate 4-semialdehyde. L-Aspartate 4-semialdehyde + Orthophosphate + NADP+ <=> 4-Phospho-L-aspartate + NADPH + H+ (R02291, EC 1.2.1.11). Catalysed by aspartate-semialdehyde dehydrogenase: asd (MOJ78_10100).
3) L-Aspartate 4-semialdehyde => (2S,4S)-4-Hydroxy-2,3,4,5-tetrahydrodipicolinate. L-Aspartate 4-semialdehyde + Pyruvate <=> (2S,4S)-4-Hydroxy-2,3,4,5-tetrahydrodipicolinate + H2O (R10147, EC 4.3.3.7). Catalysed by 4-hydroxy-tetrahydrodipicolinate synthase: hpaI (MOJ78_08040), dapA (MOJ78_10110).
4) (2S,4S)-4-Hydroxy-2,3,4,5-tetrahydrodipicolinate => 2,3,4,5-Tetrahydrodipicolinate. 2,3,4,5-Tetrahydrodipicolinate + NAD+ + H2O <=> (2S,4S)-4-Hydroxy-2,3,4,5-tetrahydrodipicolinate + NADH + H+ (R04198, EC 1.17.1.8). Catalysed by 4-hydroxy-tetrahydrodipicolinate reductase: dapB (MOJ78_12225). Alternatively: 2,3,4,5-Tetrahydrodipicolinate + NADP+ + H2O <=> (2S,4S)-4-Hydroxy-2,3,4,5-tetrahydrodipicolinate + NADPH + H+ (R04199, EC 1.17.1.8). Catalysed by 4-hydroxy-tetrahydrodipicolinate reductase: dapB.
5) 2,3,4,5-Tetrahydrodipicolinate => N-Acetyl-L-2-amino-6-oxopimelate. 2,3,4,5-Tetrahydrodipicolinate + Acetyl-CoA + H2O <=> N-Acetyl-L-2-amino-6-oxopimelate + CoA (R04364, EC 2.3.1.89). Catalysed by tetrahydrodipicolinate N-acetyltransferase: dapD (MOJ78_08910).
6) N-Acetyl-L-2-amino-6-oxopimelate => N6-Acetyl-LL-2,6-diaminoheptanedioate. N6-Acetyl-LL-2,6-diaminoheptanedioate + 2-Oxoglutarate <=> N-Acetyl-L-2-amino-6-oxopimelate + L-Glutamate (R04467, EC 2.6.1.-). Catalysed by aminotransferase: MOJ78_10575.
7) N6-Acetyl-LL-2,6-diaminoheptanedioate <=> LL-2,6-Diaminoheptanedioate. Reaction R02733.
8) LL-2,6-Diaminoheptanedioate <=> meso-2,6-Diaminoheptanedioate (R02735, EC 5.1.1.7). Catalysed by diaminopimelate epimerase: dapF (MOJ78_16960).
9) meso-2,6-Diaminoheptanedioate => L-Lysine. meso-2,6-Diaminoheptanedioate <=> L-Lysine + CO2 (R00451, EC 4.1.1.20). Catalysed by diaminopimelate decarboxylase: lysA (MOJ78_12655).

## Further reactions
  (R)-2-Hydroxybutane-1,2,4-tricarboxylate <=> (Z)-But-1-ene-1,2,4-tricarboxylate. (R)-2-Hydroxybutane-1,2,4-tricarboxylate <=> (Z)-But-1-ene-1,2,4-tricarboxylate + H2O (R03444, EC 4.2.1.114). Catalysed by methanogen homoaconitase large subunit: MOJ78_01920.
  (Z)-But-1-ene-1,2,4-tricarboxylate <=> Homoisocitrate. Homoisocitrate <=> (Z)-But-1-ene-1,2,4-tricarboxylate + H2O (R04371, EC 4.2.1.114). Catalysed by methanogen homoaconitase large subunit: MOJ78_01920.
  N-Succinyl-LL-2,6-diaminoheptanedioate => LL-2,6-Diaminoheptanedioate. N-Succinyl-LL-2,6-diaminoheptanedioate + H2O <=> Succinate + LL-2,6-Diaminoheptanedioate (R02734, EC 3.5.1.18). Catalysed by succinyl-diaminopimelate desuccinylase: pepV (MOJ78_06510), pepV (MOJ78_15620).

The pathway described above: Lysine biosynthesis - Alkalihalobacillus sp. AL-G
KEGG pathway alkg00300
Class: Metabolism > Amino acid metabolism

## Modules complete in this genome
  Lysine biosynthesis, acetyl-DAP pathway, aspartate => lysine (M00525)
